Arginine and proline metabolism in Staphylococcus aureus subsp. aureus MW2
Subsystem of 196620.5 (emmamglass/PATHGENN), a genome-scale metabolic model of Staphylococcus aureus subsp. aureus MW2. It holds 33 reactions and 42 genes.
The model file names no subsystems; reactions are grouped by the subsystem or pathway that their identifiers have in BiGG, VMH, KEGG or MetaCyc, so a group may be only a fragment of its pathway.
Identifiers like vei:Veis_0353 are KEGG genes, often of other species, which seem to stand in for this genome's matching genes.

1. 4-Guanidinobutanamide amidohydrolase, EC 3.5.1.4
   4-Guanidinobutanamide + H2O => 4-Guanidinobutanoate + NH3  (cytosol)
   Genes: vei:Veis_0353 or lagg:B0E33_10030

2. L-erythro-4-Hydroxyglutamate:2-oxoglutarate aminotransferase, EC 2.6.1.1, 2.6.1.23
   2-Oxoglutarate + (2S,4R)-2-amino-4-hydroxypentanedioate <=> (2R)-2-hydroxy-4-oxopentanedioate + L-Glutamate  (cytosol)
   Genes: tphg:FUT81_09625

3. 2-N-acetyl-L-ornithine:L-glutamate N-acetyltransferase, EC 2.3.1.35
   N-Acetylornithine + L-Glutamate <=> Ornithine + N-Acetyl-L-glutamate  (cytosol)
   Genes: sam:MW0157

4. L-Ornithine:2-oxo-acid aminotransferase, EC 2.6.1.13
   2-Oxoglutarate + Ornithine <=> L-Glutamate5-semialdehyde + L-Glutamate  (cytosol)
   Genes: sam:MW0159 or sau:SA0818

5. Amino-Acid N-Acetyltransferase, EC 2.3.1.1
   Acetyl-CoA + L-Glutamate => CoA + H+ + N-Acetyl-L-glutamate  (cytosol)
   Genes: sam:MW0157 or rhoz:GXP67_11135 or haz:A9404_04690 or psuu:Psuf_024680

6. ACETYLGLUTKIN-RXN, EC 2.7.2.8
   ATP + N-Acetyl-L-glutamate <=> ADP + n-acetylglutamyl-phosphate  (cytosol)
   Genes: sau:SA0176

7. N-Acetyl-G-Glutamyl-Phosphate Reductase, Irreversible, Mitochondrial, EC 1.2.1.38
   n-acetylglutamyl-phosphate + NADPH + H+ <=> 2-Acetamido-5-oxopentanoate + NADP + Phosphate  (cytosol)
   Genes: sas:SAS0159

8. L-Glutamate 5-semialdehyde:NAD+ oxidoreductase, EC 1.2.1.88, 1.5.1.12
   H2O + NAD + L-Glutamate5-semialdehyde <=> NADH + L-Glutamate + 2 H+  (cytosol)
   Genes: sam:MW2475 or let:O77CONTIG1_03057

9. L-Ornithine Ammonia-Lyase (Cyclizing; L-Proline-Forming), EC 4.3.1.12
   Ornithine => L-Proline + NH3  (cytosol)
   Genes: car:cauri_1343

10. Proline Racemase, EC 5.1.1.4
   L-Proline => D-Proline  (cytosol)
   Genes: hdi:HDIA_0807

11. 1-pyrroline-5-carboxylate reductase, EC 1.5.1.2
   NADP + L-Proline <=> 1-Pyrroline-5-carboxylate + NADPH + 2 H+  (cytosol)
   Genes: aka:TKWG_11425 or fpla:A4U99_07255 or sau:SA1334

12. 1-pyrroline-5-carboxylate reductase, EC 1.5.1.2
   NAD + L-Proline <=> NADH + 2 H+ + 1-Pyrroline-5-carboxylate  (cytosol)
   Genes: aka:TKWG_11425 or fpla:A4U99_07255 or sau:SA1334

13. ARGINASE-RXN, EC 3.5.3.1
   H2O + L-Arginine <=> Ornithine + Urea  (cytosol)
   Genes: sam:MW2091

14. Carbamoyl-phosphate:L-ornithine carbamoyltransferase, EC 2.1.3.3
   Ornithine + Carbamoylphosphate => Citrulline + Phosphate + H+  (cytosol)
   Genes: sam:MW1050 or sam:MW2555

15. N-(omega)-Hydroxyarginine,NADPH:oxygen oxidoreductase(nitric-oxide-forming), EC 1.14.13.165, 1.14.13.39
   2 N-(omega)-Hydroxyarginine + NADPH + 2 O2 <=> 2 H2O + NADP + H+ + 2 Citrulline + 2 NO  (cytosol)
   Genes: toq:HCG51_05865

16. Urea:carbon-dioxide ligase (ADP-forming), EC 6.3.4.6
   Urea + ATP + H2CO3 <=> ADP + Phosphate + H+ + Allophanate  (cytosol)
   Genes: thw:BMG03_12635

17. Urea-1-carboxylate amidohydrolase, EC 3.5.1.54
   Allophanate + H2O + 3 H+ => 2 CO2 + 2 NH3  (cytosol)
   Genes: acb:A1S_1269 or ndp:E2C04_14660 or psb:Psyr_2720 or rle:pRL100433

18. Acetyl-Coa:Putrescine N-Acetyltransferase, EC 2.3.1.57
   Putrescine + Acetyl-CoA => N-Acetylputrescine + CoA + H+  (cytosol)
   Genes: bamn:BASU_0552 or ssp:SSP1903 or tkr:C7K43_06980 or osi:DLJ48_06215 or bcu:BCAH820_3210

19. D-Aspartate:2-oxoglutarate aminotransferase, EC 2.6.1.21
   D-Aspartate + 4-Hydroxy-2-oxoglutarate <=> 4-Hydroxy-L-glutamate + Oxaloacetate  (cytosol)
   Genes: sam:MW1693

20. L-erythro-4-Hydroxyglutamate:NAD+ oxidoreductase, EC 1.5.1.12, 1.5.99.8
   NADH + 2 H+ + 4-Hydroxy-L-glutamate <=> L-4-Hydroxyglutamatesemialdehyde + H2O + NAD  (cytosol)
   Genes: sam:MW2475 or let:O77CONTIG1_03057

21. HPROa, EC 1.5.1.2
   trans-4-Hydroxy-L-proline + NAD <=> 3-Hydroxy-L-1-pyrroline-5-carboxylate + NADH + 2 H+  (cytosol)
   Genes: aka:TKWG_11425 or fpla:A4U99_07255 or sau:SA1334

22. L-hydroxyproline dehydrogenase (NADP), EC 1.5.1.2
   NADP + trans-4-Hydroxy-L-proline <=> NADPH + 2 H+ + 3-Hydroxy-L-1-pyrroline-5-carboxylate  (cytosol)
   Genes: aka:TKWG_11425 or fpla:A4U99_07255 or sau:SA1334

23. Atp:L-Arginine Nomega-Phosphotransferase, EC 2.7.3.3
   ATP + L-Arginine <=> Phosphoarginine + ADP + H+  (cytosol)
   Genes: alp:LPB137_00180

24. Creatinine amidohydrolase, EC 3.5.2.10
   Creatinine + H2O <=> Creatine  (cytosol)
   Genes: crs:FQB35_12790

25. N4-Acetylaminobutanal:NAD+ oxidoreductase, EC 1.2.1.3
   N4-Acetylaminobutanal + H2O + NAD <=> 4-Acetamidobutanoate + NADH + 2 H+  (cytosol)
   Genes: sam:MW1861 or sam:MW2046 or sau:SA0162

26. 4-Aminobutyraldehyde:NAD+ oxidoreductase, EC 1.2.1.3
   4-Aminobutanal + H2O + NADP <=> NADPH + 2 H+ + GABA  (cytosol)
   Genes: sam:MW1861 or sam:MW2046 or sau:SA0162

27. 1-pyrroline dehydrogenase, EC 1.2.1.-, 1.2.1.19, 1.2.1.3
   H2O + NAD + 4-Aminobutanal <=> NADH + 2 H+ + GABA  (cytosol)
   Genes: sam:MW1861 or sam:MW2046 or sau:SA0162

28. Creatinine iminohydrolase, EC 3.5.4.1, 3.5.4.21
   H2O + H+ + Creatinine <=> N-Methylhydantoin + NH3  (cytosol)
   Genes: sfa:Sfla_2548

29. rxn05124, EC 1.4.3.-, 1.4.3.M3
   gamma-L-Glutamylputrescine + H2O + O2 => gamma-glutamyl-gamma-butyraldehyde + NH3 + H2O2  (cytosol)
   Genes: bac:BamMC406_5161

30. ARGININE-DEIMINASE-RXN, EC 3.5.3.6
   H2O + L-Arginine => NH3 + Citrulline  (cytosol)
   Genes: sam:MW2556

31. L-Arginine,NADPH:oxygen oxidoreductase (nitric-oxide-forming), EC 1.14.13.39
   3 NADPH + 4 O2 + 2 L-Arginine + H+ => 2 NO + 4 H2O + 3 NADP + 2 Citrulline  (cytosol)
   Genes: toq:HCG51_05865

32. L-Arginine,Nadph:Oxygen Oxidoreductase (N-(Omega)-Hydroxyarginine-Forming), EC 1.14.13.39
   NADPH + O2 + L-Arginine + H+ => H2O + NADP + N-(omega)-Hydroxyarginine  (cytosol)
   Genes: toq:HCG51_05865

33. ARGDC, EC 4.1.1.19
   L-Arginine + H+ <=> Agmatine + CO2  (cytosol)
   Genes: spor:SporoP33_09465

Genes: vei:Veis_0353, lagg:B0E33_10030, tphg:FUT81_09625, hdi:HDIA_0807, bamn:BASU_0552, ssp:SSP1903, tkr:C7K43_06980, osi:DLJ48_06215, bcu:BCAH820_3210, acb:A1S_1269, ndp:E2C04_14660, psb:Psyr_2720, rle:pRL100433, sam:MW0157, rhoz:GXP67_11135, haz:A9404_04690, psuu:Psuf_024680, sam:MW1693, aka:TKWG_11425, fpla:A4U99_07255, sau:SA1334, alp:LPB137_00180, sam:MW0159, sau:SA0818, crs:FQB35_12790, sam:MW1861, sam:MW2046, sau:SA0162, thw:BMG03_12635, car:cauri_1343, sam:MW2091, sam:MW1050, sam:MW2555, sam:MW2475, let:O77CONTIG1_03057, sfa:Sfla_2548, bac:BamMC406_5161, sas:SAS0159, sam:MW2556, toq:HCG51_05865, spor:SporoP33_09465, sau:SA0176